One subsystem of Lactobacillus paracasei strain L9D (Tjmoutinho/Lactobacillus), a genome-scale metabolic model of Lacticaseibacillus paracasei: 10 reactions and 12 genes.
The model file names no subsystems; reactions are grouped by the subsystem or pathway that their identifiers have in BiGG, VMH, KEGG or MetaCyc, so a group may be only a fragment of its pathway.

1. Methylthioadenosine methylthioribohydrolase, EC 3.2.2.16, 3.2.2.9
   H2O + 5-Methylthioadenosine ⇌ Adenine + 5-Methylthio-D-ribose  (cytosol)
   Genes: 1597__SBML_DOT.SBML_DOT__peg_._1847 and 1597__SBML_DOT.SBML_DOT__peg_._1847

2. S-Adenosyl-L-homocysteine homocysteinylribohydrolase, EC 3.2.2.9
   H2O + S-Adenosyl-homocysteine ⇌ Adenine + S-Ribosylhomocysteine  (cytosol)
   Genes: 1597__SBML_DOT.SBML_DOT__peg_._1847 and 1597__SBML_DOT.SBML_DOT__peg_._1847

3. 3-Mercaptolactate:NAD+ oxidoreductase, EC 1.1.1.27
   NAD + 3-Mercaptolactate ⇌ NADH + H+ + Mercaptopyruvate  (cytosol)
   Genes: 1597__SBML_DOT.SBML_DOT__peg_._112 or 1597__SBML_DOT.SBML_DOT__peg_._1878 or 1597__SBML_DOT.SBML_DOT__peg_._2247 or 1597__SBML_DOT.SBML_DOT__peg_._53

4. S-Adenosyl-L-homocysteine hydrolase, EC 3.3.1.1
   H2O + S-Adenosyl-homocysteine ⇌ Homocysteine + Adenosine  (cytosol)
   Genes: 1597__SBML_DOT.SBML_DOT__peg_._1290

5. 5-Methyltetrahydropteroyltri-L-glutamate:L-homocysteine S-methyltransferase, EC 2.1.1.14
   Homocysteine + 5-Methyltetrahydropteroyltri-L-glutamate ⇌ L-Methionine + Tetrahydropteroyltri-L-glutamate  (cytosol)
   Genes: 1597__SBML_DOT.SBML_DOT__peg_._1863

6. ATP:L-methionine S-adenosyltransferase, EC 2.5.1.6
   H2O + ATP + L-Methionine → Phosphate + PPi + S-Adenosyl-L-methionine + H+  (cytosol)
   Genes: 1597__SBML_DOT.SBML_DOT__peg_._1079

7. 5-Methyltetrahydrofolate:L-homocysteine S-methyltransferase, EC 2.1.1.13
   Homocysteine + 5-Methyltetrahydrofolate → L-Methionine + Tetrahydrofolate  (cytosol)

8. Succinyl-CoA:L-homoserine O-succinyltransferase, EC 2.3.1.46
   Succinyl-CoA + L-Homoserine → CoA + O-Succinyl-L-homoserine  (cytosol)
   Genes: 1597__SBML_DOT.SBML_DOT__peg_._3080

9. O3-acetyl-L-serine:hydrogen-sulfide 2-amino-2-carboxyethyltransferase, EC 2.5.1.47, 2.5.1.65
   H2S + O-Acetyl-L-serine → Acetate + L-Cysteine  (cytosol)
   Genes: 1597__SBML_DOT.SBML_DOT__peg_._3081

10. L-Cysteine hydrogen-sulfide-lyase (deaminating; pyruvate-forming), EC 4.1.99.1, 4.4.1.1, 4.4.1.28
   H2O + L-Cysteine → NH3 + Pyruvate + H+ + H2S  (cytosol)
   Genes: 1597__SBML_DOT.SBML_DOT__peg_._259 or 1597__SBML_DOT.SBML_DOT__peg_._1096

Genes: 1597__SBML_DOT.SBML_DOT__peg_._1847, 1597__SBML_DOT.SBML_DOT__peg_._3081, 1597__SBML_DOT.SBML_DOT__peg_._1863, 1597__SBML_DOT.SBML_DOT__peg_._259, 1597__SBML_DOT.SBML_DOT__peg_._1096, 1597__SBML_DOT.SBML_DOT__peg_._1079, 1597__SBML_DOT.SBML_DOT__peg_._112, 1597__SBML_DOT.SBML_DOT__peg_._1878, 1597__SBML_DOT.SBML_DOT__peg_._2247, 1597__SBML_DOT.SBML_DOT__peg_._53, 1597__SBML_DOT.SBML_DOT__peg_._1290, 1597__SBML_DOT.SBML_DOT__peg_._3080

Subsystem: Cysteine and methionine metabolism